bin1 (pavan-kumar-s/community_modelling): salicortin biosynthesis
Organism: an organism or community that the file does not name
14 reactions and 22 genes.

1. 4-hydroxybenzaldehyde:NAD+ oxidoreductase (rxn00957_c0), EC 1.2.1.28
   H2O + NAD + p-Hydroxybenzaldehyde <-> 2 H+ + NADH + 4-Hydroxybenzoate  (cytosol)
   Genes: NODE_1_812523_814019 or NODE_1_904058_902646 or NODE_1_1200309_1198960 or NODE_1_898772_900193 or NODE_11_68682_67147 or NODE_18_38505_39989 or NODE_18_48292_49734 or NODE_2_403450_401999 or NODE_2_480574_482031 or NODE_2_64478_62970 or NODE_3_53816_52359 or NODE_3_359885_358416 or NODE_3_333777_335240 or NODE_5_69304_67850 or NODE_5_43772_45154
   KEGG R01293; MetaNetX MNXR105209

2. Aromatic alcohol:NAD+ oxidoreductase (rxn01293_c0), EC 1.1.1.90
   NAD + Phenylcarbinol <-> H+ + NADH + Benzaldehyde  (cytosol)
   Genes: NODE_1_874202_873123
   KEGG R01487, R01763; MetaNetX MNXR96362

3. Benzaldehyde:NAD+ oxidoreductase (rxn01032_c0), EC 1.2.1.29
   H2O + NAD + Benzaldehyde <-> 2 H+ + NADH + Benzoate  (cytosol)
   Genes: NODE_1_898769_900193 or NODE_1_812523_814019 or NODE_1_904058_902646 or NODE_1_1200309_1198960 or NODE_11_68682_67147 or NODE_18_38505_39989 or NODE_18_48292_49734 or NODE_2_480574_482031 or NODE_2_64478_62970 or NODE_2_403450_401999 or NODE_3_333738_335219 or NODE_3_359912_358443 or NODE_3_53816_52359 or NODE_5_69322_67883 or NODE_5_43772_45154
   KEGG R01419, R01486; MetaNetX MNXR96365

4. cyclohexanol:NAD+ oxidoreductase (rxn01597_c0), EC 1.1.1.90
   H+ + NADH + Cyclohexanone <-> NAD + Hexalin  (cytosol)
   Genes: NODE_1_874202_873123
   KEGG R02229; MetaNetX MNXR107392

5. Phenylethylalcohol:NAD+ oxidoreductase (rxn01902_c0), EC 1.1.1.1
   NAD + 2-phenylethanol <-> H+ + NADH + alpha-Tolualdehyde  (cytosol)
   Genes: NODE_1_970365_969364 or NODE_1_874202_873123 or NODE_1_857598_858713
   KEGG R02611; MetaNetX MNXR95722

6. 4-Hydroxyphenylethanol:NAD+ oxidoreductase (rxn02996_c0), EC 1.1.1.1
   NAD + Tyrosol <-> H+ + NADH + 4-Hydroxyphenylacetaldehyde  (cytosol)
   Genes: NODE_1_970365_969364 or NODE_1_874202_873123 or NODE_1_857598_858713
   KEGG R04304; MetaNetX MNXR108795

7. p-Cumic alcohol:NAD+ oxidoreductase (rxn03547_c0), EC 1.1.1.90
   NAD + p-Cumic alcohol <-> H+ + NADH + Cuminaldehyde  (cytosol)
   Genes: NODE_1_874202_873123
   KEGG R05232; MetaNetX MNXR109408

8. 4-Methylbenzyl alcohol:NAD+ oxidoreductase (rxn03594_c0), EC 1.1.1.90
   NAD + 4-Tolylcarbinol <-> H+ + NADH + p-Tolualdehyde  (cytosol)
   Genes: NODE_1_874202_873123
   KEGG R05282; MetaNetX MNXR95030

9. p-Methylbenzaldehyde:NADP+ oxidoreductase (rxn03601_c0), EC 1.2.1.28
   H2O + NADP + p-Tolualdehyde <-> 2 H+ + NADPH + Toluate  (cytosol)
   Genes: NODE_1_904058_902646 or NODE_1_812523_814019 or NODE_1_1200309_1198960 or NODE_1_898772_900193 or NODE_11_68682_67147 or NODE_18_38505_39989 or NODE_2_403450_401999 or NODE_2_480574_482031 or NODE_2_64478_62970 or NODE_3_53816_52359 or NODE_3_359885_358416 or NODE_3_333777_335240 or NODE_5_69304_67850 or NODE_5_43772_45154
   KEGG R05289; MetaNetX MNXR109459

10. Benzyl alcohol dehydrogenase (rxn03649_c0), EC 1.1.1.90
   NAD + 3-methylbenzylalcohol <-> H+ + NADH + m-Tolualdehyde  (cytosol)
   Genes: NODE_1_874202_873123
   KEGG R05347; MetaNetX MNXR94914

11. rxn03935 (rxn03935_c0), EC 1.2.1.28
   H2O + NADP + m-Tolualdehyde <-> 2 H+ + NADPH + m-toluate  (cytosol)
   Genes: NODE_1_904058_902646 or NODE_1_812523_814019 or NODE_1_1200309_1198960 or NODE_1_898772_900193 or NODE_11_68682_67147 or NODE_18_38505_39989 or NODE_2_403450_401999 or NODE_2_480574_482031 or NODE_2_64478_62970 or NODE_3_53816_52359 or NODE_3_359885_358416 or NODE_3_333777_335240 or NODE_5_69304_67850 or NODE_5_43772_45154
   KEGG R05664; MetaNetX MNXR109746

12. rxn03650 (rxn03650_c0), EC 1.1.1.90
   NAD + 2-Methylbenzyl alcohol <-> H+ + NADH + o-Tolualdehyde  (cytosol)
   Genes: NODE_1_874202_873123
   KEGG R05348; MetaNetX MNXR109500

13. rxn03934 (rxn03934_c0), EC 1.2.1.28
   H2O + NADP + o-Tolualdehyde <-> 2 H+ + NADPH + o-Toluate  (cytosol)
   Genes: NODE_1_904058_902646 or NODE_1_812523_814019 or NODE_1_1200309_1198960 or NODE_1_898772_900193 or NODE_11_68682_67147 or NODE_18_38505_39989 or NODE_2_403450_401999 or NODE_2_480574_482031 or NODE_2_64478_62970 or NODE_3_53816_52359 or NODE_3_359885_358416 or NODE_3_333777_335240 or NODE_5_69304_67850 or NODE_5_43772_45154
   KEGG R05663; MetaNetX MNXR109745

14. 3-hydroxybenzaldehyde:NAD+ oxidoreductase (rxn07482_c0), EC 1.2.1.28
   H2O + NAD + 3-Hydroxybenzaldehyde <-> 2 H+ + NADH + 3-Hydroxybenzoate  (cytosol)
   Genes: NODE_1_812523_814019 or NODE_1_904058_902646 or NODE_1_1200309_1198960 or NODE_1_898772_900193 or NODE_11_68682_67147 or NODE_18_38505_39989 or NODE_18_48292_49734 or NODE_2_403450_401999 or NODE_2_480574_482031 or NODE_2_64478_62970 or NODE_3_53816_52359 or NODE_3_359885_358416 or NODE_3_333777_335240 or NODE_5_69304_67850 or NODE_5_43772_45154
   KEGG R07667; MetaNetX MNXR111262